ethanol degradation I in an organism or community that the file does not name
Subsystem of filtered-Reactions.tbl (DriesClose/Validation-PaRMMoSaHN), a genome-scale metabolic model of an organism or community that the file does not name. It holds 17 reactions and 5 genes.

reaction | equation | compartment | EC | gene rule | PMID
Ethanol:NAD+ oxidoreductase | NAD + Ethanol <=> H+ + NADH + Acetaldehyde | cytosol | 1.1.1.1 | EABAIN_11850 | -
Glycerol:NAD+ oxidoreductase | NAD + Glycerol <=> H+ + NADH + D-Glyceraldehyde | cytosol | 1.1.1.1 | EABAIN_01540 or EABAIN_01890 or EABAIN_06590 or EABAIN_10490 or EABAIN_11850 | -
Retinol:NAD+ oxidoreductase | NAD + Retinol <=> H+ + NADH + Retinal | cytosol | 1.1.1.1 | EABAIN_11850 | -
Propane-1,3-diol:NAD+ 1-oxidoreductase | H+ + NADH + Propanal <=> NAD + Optal | cytosol | 1.1.1.1 | EABAIN_11850 | -
Phenylethylalcohol:NAD+ oxidoreductase | NAD + 2-phenylethanol <=> H+ + NADH + alpha-Tolualdehyde | cytosol | 1.1.1.1 | EABAIN_11850 | -
4-Hydroxyphenylethanol:NAD+ oxidoreductase | NAD + Tyrosol <=> H+ + NADH + 4-Hydroxyphenylacetaldehyde | cytosol | 1.1.1.1 | EABAIN_11850 | -
rxn03282 | NAD + 5beta-Cholestane-3alpha,7alpha,26-triol <=> H+ + NADH + 3alpha,7alpha-Dihydroxy-5beta-cholestan-26-al | cytosol | 1.1.1.1 | EABAIN_11850 | -
3,4-Dihydroxyphenylethyleneglycol:NAD+ oxidoreductase | NAD + 3,4-Dihydroxyphenylethyleneglycol <=> H+ + NADH + 3,4-Dihydroxymandelaldehyde | cytosol | 1.1.1.1 | EABAIN_11850 | -
3-Methylbutanol:NAD(P) oxidoreductase | NAD + Isoamyl alcohol <=> H+ + NADH + 3-Methylbutanal | cytosol | 1.1.1.1 | EABAIN_11850 | -
1-hydroxymethylnaphthalene:NAD+ oxidoreductase | NAD + 1-Naphthalenemethanol <=> H+ + NADH + 1-Naphthaldehyde | cytosol | 1.1.1.1 | EABAIN_11850 | -
(2-naphthyl)methanol:NAD+ oxidoreductase | NAD + (2-Naphthyl)methanol <=> H+ + NADH + 2-Naphthaldehyde | cytosol | 1.1.1.1 | EABAIN_11850 | -
Trichloroethanol:NAD+ oxidoreductase | H+ + NADH + Chloral hydrate => H2O + NAD + Trichloroethanol | cytosol | 1.1.1.1 | EABAIN_11850 | -
alcophosphamide:NAD+ oxidoreductase | H+ + NADH + Aldophosphamide <=> NAD + Alcophosphamide | cytosol | 1.1.1.1 | EABAIN_11850 | -
2-phenyl-1,3-propanediol monocarbamate:NAD+ oxidoreductase | NAD + 2-Phenyl-1,3-propanediol monocarbamate <=> H+ + NADH + 3-Carbamoyl-2-phenylpropionaldehyde | cytosol | 1.1.1.1 | EABAIN_11850 | -
4-hydroxy-5-phenyltetrahydro-1,3-oxazin-2-one:NAD+ oxidoreductase | NAD + 4-Hydroxy-5-phenyltetrahydro-1,3-oxazin-2-one <=> H+ + NADH + 5-Phenyl-1,3-oxazinane-2,4-dione | cytosol | 1.1.1.1 | EABAIN_11850 | -
trans-3-Chloro-2-propene-1-ol:NAD+ oxidoreductase | NAD + trans-3-Chloro-2-propene-1-ol <=> H+ + NADH + 3-Chloroallyl aldehyde | cytosol | 1.1.1.1 | EABAIN_11850 | -
cis-3-Chloro-2-propene-1-ol:NAD+ oxidoreductase | NAD + cis-3-Chloro-2-propene-1-ol <=> H+ + NADH + cis-3-Chloroallyl aldehyde | cytosol | 1.1.1.1 | EABAIN_11850 | -

Genes: EABAIN_11850, EABAIN_01540, EABAIN_01890, EABAIN_06590, EABAIN_10490